A KEGG organism pathway
Organism: Streptococcus agalactiae COH1 (Prokaryotes > Bacteria > Bacilli > Streptococcus)
Genes are placed on KEGG's reference pathway by orthology. The organism may not use every step.

## Reactions
* UDP-N-acetyl-alpha-D-glucosamine => UDP-N-acetyl-3-(1-carboxyvinyl)-D-glucosamine. Phosphoenolpyruvate + UDP-N-acetyl-alpha-D-glucosamine <=> UDP-N-acetyl-3-(1-carboxyvinyl)-D-glucosamine + Orthophosphate (R00660, EC 2.5.1.7). Catalysed by UDP-N-acetylglucosamine 1-carboxyvinyltransferase: GBSCOH1_0768, GBSCOH1_0792.
* UDP-N-acetyl-3-(1-carboxyvinyl)-D-glucosamine => UDP-N-acetylmuramate. UDP-N-acetylmuramate + NAD+ <=> UDP-N-acetyl-3-(1-carboxyvinyl)-D-glucosamine + NADH + H+ (R03191, EC 1.3.1.98). Catalysed by UDP-N-acetylmuramate dehydrogenase: GBSCOH1_1018.
* UDP-N-acetylmuramate => UDP-N-acetylmuramoyl-L-alanine. ATP + UDP-N-acetylmuramate + L-Alanine <=> ADP + Orthophosphate + UDP-N-acetylmuramoyl-L-alanine (R03193, EC 6.3.2.8). Catalysed by UDP-N-acetylmuramate--alanine ligase: GBSCOH1_1465.
* UDP-N-acetylmuramoyl-L-alanine => UDP-N-acetylmuramoyl-L-alanyl-D-glutamate. ATP + UDP-N-acetylmuramoyl-L-alanine + D-Glutamate <=> ADP + Orthophosphate + UDP-N-acetylmuramoyl-L-alanyl-D-glutamate (R02783, EC 6.3.2.9). Catalysed by UDP-N-acetylmuramoylalanine--D-glutamate ligase: GBSCOH1_0459.
* UDP-N-acetylmuramoyl-L-alanyl-D-glutamate => UDP-N-acetylmuramoyl-L-alanyl-gamma-D-glutamyl-L-lysine. ATP + UDP-N-acetylmuramoyl-L-alanyl-D-glutamate + L-Lysine <=> ADP + Orthophosphate + UDP-N-acetylmuramoyl-L-alanyl-gamma-D-glutamyl-L-lysine (R02786, EC 6.3.2.7). Catalysed by UDP-N-acetylmuramoyl-L-alanyl-D-glutamate-L-lysine ligase: GBSCOH1_1262.
* UDP-N-acetylmuramoyl-L-alanyl-gamma-D-glutamyl-L-lysine + D-Alanyl-D-alanine => UDPMurNAc(oyl-L-Ala-D-gamma-Glu-L-Lys-D-Ala-D-Ala). ATP + UDP-N-acetylmuramoyl-L-alanyl-gamma-D-glutamyl-L-lysine + D-Alanyl-D-alanine <=> ADP + Orthophosphate + UDPMurNAc(oyl-L-Ala-D-gamma-Glu-L-Lys-D-Ala-D-Ala) (R04573, EC 6.3.2.10). Catalysed by UDP-N-acetylmuramoyl-tripeptide--D-alanyl-D-alanine ligase: GBSCOH1_0694.
* UDPMurNAc(oyl-L-Ala-D-gamma-Glu-L-Lys-D-Ala-D-Ala) + di-trans,poly-cis-Undecaprenyl phosphate => MurAc(oyl-L-Ala-D-gamma-Glu-L-Lys-D-Ala-D-Ala)-diphospho-undecaprenol. UDPMurNAc(oyl-L-Ala-D-gamma-Glu-L-Lys-D-Ala-D-Ala) + di-trans,poly-cis-Undecaprenyl phosphate <=> UMP + MurAc(oyl-L-Ala-D-gamma-Glu-L-Lys-D-Ala-D-Ala)-diphospho-undecaprenol (R05629, EC 2.7.8.13). Catalysed by phospho-N-acetylmuramoyl-pentapeptide-transferase: GBSCOH1_0271.
* MurAc(oyl-L-Ala-D-gamma-Glu-L-Lys-D-Ala-D-Ala)-diphospho-undecaprenol => Undecaprenyl-diphospho-N-acetylmuramoyl-(N-acetylglucosamine)-L-alanyl-gamma-D-glutamyl-L-lysyl-D-alanyl-D-alanine. MurAc(oyl-L-Ala-D-gamma-Glu-L-Lys-D-Ala-D-Ala)-diphospho-undecaprenol + UDP-N-acetyl-alpha-D-glucosamine <=> Undecaprenyl-diphospho-N-acetylmuramoyl-(N-acetylglucosamine)-L-alanyl-gamma-D-glutamyl-L-lysyl-D-alanyl-D-alanine + UDP (R05662, EC 2.4.1.227). Catalysed by UDP-N-acetylglucosamine--N-acetylmuramyl-(pentapeptide) pyrophosphoryl-undecaprenol N-acetylglucosamine transferase: GBSCOH1_0460.
* Undecaprenyl-diphospho-N-acetylmuramoyl-(N-acetylglucosamine)-L-alanyl-gamma-D-glutamyl-L-lysyl-D-alanyl-D-alanine => Undecaprenyl-diphospho-N-acetylmuramoyl-(N-acetylglucosamine)-L-alanyl-D-isoglutaminyl-L-lysyl-D-alanyl-D-alanine. ATP + Undecaprenyl-diphospho-N-acetylmuramoyl-(N-acetylglucosamine)-L-alanyl-gamma-D-glutamyl-L-lysyl-D-alanyl-D-alanine + Ammonia <=> ADP + Orthophosphate + Undecaprenyl-diphospho-N-acetylmuramoyl-(N-acetylglucosamine)-L-alanyl-D-isoglutaminyl-L-lysyl-D-alanyl-D-alanine (R05030, EC 6.3.5.13). Catalysed by lipid II isoglutaminyl synthase (glutamine-hydrolysing): GBSCOH1_0811; lipid II isoglutaminyl synthase (glutamine-hydrolysing): GBSCOH1_0812.
* Undecaprenyl-diphospho-N-acetylmuramoyl-(N-acetylglucosamine)-L-alanyl-gamma-D-glutamyl-L-lysyl-D-alanyl-D-alanine => Undecaprenyl-diphospho-N-acetylmuramoyl-(N-acetylglucosamine)-L-alanyl-gamma-D-glutamyl-L-lysyl-(L-alanyl)-D-alanyl-D-alanine. L-Alanyl-tRNA + Undecaprenyl-diphospho-N-acetylmuramoyl-(N-acetylglucosamine)-L-alanyl-gamma-D-glutamyl-L-lysyl-D-alanyl-D-alanine <=> tRNA(Ala) + Undecaprenyl-diphospho-N-acetylmuramoyl-(N-acetylglucosamine)-L-alanyl-gamma-D-glutamyl-L-lysyl-(L-alanyl)-D-alanyl-D-alanine (R08779, EC 2.3.2.10). Catalysed by serine/alanine adding enzyme: GBSCOH1_0492, GBSCOH1_0493.
* Undecaprenyl-diphospho-N-acetylmuramoyl-(N-acetylglucosamine)-L-alanyl-gamma-D-glutamyl-L-lysyl-(L-alanyl)-D-alanyl-D-alanine => Undecaprenyl-diphospho-N-acetylmuramoyl-(N-acetylglucosamine)-L-alanyl-gamma-D-glutamyl-L-lysyl-(L-alanyl-L-alanyl)-D-alanyl-D-alanine. L-Alanyl-tRNA + Undecaprenyl-diphospho-N-acetylmuramoyl-(N-acetylglucosamine)-L-alanyl-gamma-D-glutamyl-L-lysyl-(L-alanyl)-D-alanyl-D-alanine <=> tRNA(Ala) + Undecaprenyl-diphospho-N-acetylmuramoyl-(N-acetylglucosamine)-L-alanyl-gamma-D-glutamyl-L-lysyl-(L-alanyl-L-alanyl)-D-alanyl-D-alanine (R08780, EC 2.3.2.-). Catalysed by alanine adding enzyme: GBSCOH1_0491, GBSCOH1_1210.
* UDP-N-acetylmuramoyl-L-alanyl-gamma-D-glutamyl-meso-2,6-diaminopimelate + D-Alanyl-D-alanine => UDP-N-acetylmuramoyl-L-alanyl-D-glutamyl-6-carboxy-L-lysyl-D-alanyl-D-alanine. ATP + UDP-N-acetylmuramoyl-L-alanyl-gamma-D-glutamyl-meso-2,6-diaminopimelate + D-Alanyl-D-alanine <=> ADP + Orthophosphate + UDP-N-acetylmuramoyl-L-alanyl-D-glutamyl-6-carboxy-L-lysyl-D-alanyl-D-alanine (R04617, EC 6.3.2.10). Catalysed by UDP-N-acetylmuramoyl-tripeptide--D-alanyl-D-alanine ligase: GBSCOH1_0694.
* UDP-N-acetylmuramoyl-L-alanyl-D-glutamyl-6-carboxy-L-lysyl-D-alanyl-D-alanine + di-trans,poly-cis-Undecaprenyl phosphate => Undecaprenyl-diphospho-N-acetylmuramoyl-L-alanyl-D-glutamyl-meso-2,6-diaminopimeloyl-D-alanyl-D-alanine. UDP-N-acetylmuramoyl-L-alanyl-D-glutamyl-6-carboxy-L-lysyl-D-alanyl-D-alanine + di-trans,poly-cis-Undecaprenyl phosphate <=> UMP + Undecaprenyl-diphospho-N-acetylmuramoyl-L-alanyl-D-glutamyl-meso-2,6-diaminopimeloyl-D-alanyl-D-alanine (R05630, EC 2.7.8.13). Catalysed by phospho-N-acetylmuramoyl-pentapeptide-transferase: GBSCOH1_0271.
* Undecaprenyl-diphospho-N-acetylmuramoyl-L-alanyl-D-glutamyl-meso-2,6-diaminopimeloyl-D-alanyl-D-alanine => Undecaprenyl-diphospho-N-acetylmuramoyl-(N-acetylglucosamine)-L-alanyl-D-glutamyl-meso-2,6-diaminopimeloyl-D-alanyl-D-alanine. Undecaprenyl-diphospho-N-acetylmuramoyl-L-alanyl-D-glutamyl-meso-2,6-diaminopimeloyl-D-alanyl-D-alanine + UDP-N-acetyl-alpha-D-glucosamine <=> Undecaprenyl-diphospho-N-acetylmuramoyl-(N-acetylglucosamine)-L-alanyl-D-glutamyl-meso-2,6-diaminopimeloyl-D-alanyl-D-alanine + UDP (R05032, EC 2.4.1.227). Catalysed by UDP-N-acetylglucosamine--N-acetylmuramyl-(pentapeptide) pyrophosphoryl-undecaprenol N-acetylglucosamine transferase: GBSCOH1_0460.
* UDP-N-acetyl-3-(1-carboxyvinyl)-D-glucosamine => UDP-N-acetylmuramate. UDP-N-acetylmuramate + NADP+ <=> UDP-N-acetyl-3-(1-carboxyvinyl)-D-glucosamine + NADPH + H+ (R03192, EC 1.3.1.98). Catalysed by UDP-N-acetylmuramate dehydrogenase: GBSCOH1_1018.
* D-Alanine <=> D-Alanyl-D-alanine. ATP + 2 D-Alanine <=> ADP + Orthophosphate + D-Alanyl-D-alanine (R01150, EC 6.3.2.4). Catalysed by D-alanine-D-alanine ligase: GBSCOH1_0693.
* di-trans,poly-cis-Undecaprenol => di-trans,poly-cis-Undecaprenyl phosphate. ATP + di-trans,poly-cis-Undecaprenol <=> ADP + di-trans,poly-cis-Undecaprenyl phosphate (R05626, EC 2.7.1.66). Catalysed by undecaprenol kinase: GBSCOH1_1358.
* trans,trans-Farnesyl diphosphate => di-trans,poly-cis-Undecaprenyl diphosphate. trans,trans-Farnesyl diphosphate + 8 Isopentenyl diphosphate <=> di-trans,poly-cis-Undecaprenyl diphosphate + 8 Diphosphate (R06447, EC 2.5.1.31). Catalysed by undecaprenyl diphosphate synthase: GBSCOH1_1709.
* di-trans,poly-cis-Undecaprenyl diphosphate => di-trans,poly-cis-Undecaprenyl phosphate. di-trans,poly-cis-Undecaprenyl diphosphate + H2O <=> di-trans,poly-cis-Undecaprenyl phosphate + Orthophosphate (R05627, EC 3.6.1.27). Catalysed by undecaprenyl-diphosphatase: GBSCOH1_0139; undecaprenyl-diphosphatase: GBSCOH1_1274.

## Other genes on the map
* GBSCOH1_0281: penicillin-binding protein 1A [K05366; EC 2.4.99.28, 3.4.16.4]
* GBSCOH1_1867: penicillin-binding protein 2A [K12555; EC 2.4.99.28, 3.4.16.4]
* GBSCOH1_0148: D-alanyl-D-alanine carboxypeptidase family protein [K07258; EC 3.4.16.4]
* GBSCOH1_0094: D-alanyl-D-alanine carboxypeptidase family protein [K07260; EC 3.4.17.14]
* GBSCOH1_1211: choline binding protein D [K07260; EC 3.4.17.14]
* GBSCOH1_0161: penicillin-binding protein 1B, putative [K03693]
* GBSCOH1_0691: penicillin-binding protein 2b [K00687]
* GBSCOH1_0270: penicillin-binding protein 2X [K12556]

The pathway described above: Peptidoglycan biosynthesis - Streptococcus agalactiae COH1
KEGG pathway sagt00550
Class: Metabolism > Glycan biosynthesis and metabolism

Peptidoglycan is a macromolecule made of long aminosugar strands cross-linked by short peptides. It forms the cell wall in bacteria surrounding the cytoplasmic membrane. The glycan strands are typically comprised of repeating N-acetylglucosamine (GlcNAc) and N-acetylmuramic acid (MurNAc) disaccharides. Each MurNAc is linked to a peptide of three to five amino acid residues. Disaccharide subunits are first assembled on the cytoplasmic side of the bacterial membrane on a polyisoprenoid anchor (lipid I and II). Polymerization of disaccharide subunits by transglycosylases and cross-linking of glycan strands by transpeptidases occur on the other side of the membrane. Bacterial cell wall biosynthesis inhibitors form a major class of antibiotics.
